JX_bin_13_pep (JianfengLiu1/Biohydrogen_GEMs_iMeta): Folate Metabolism
Organism: an organism or community that the file does not name
10 reactions and 7 genes.
The model file names no subsystems; reactions are grouped by the subsystem or pathway that their identifiers have in BiGG, VMH, KEGG or MetaCyc, so a group may be only a fragment of its pathway.

reaction | equation | compartment | EC | gene rule | PMID
Formate-tetrahydrofolate ligase | ATP + Formate + 5,6,7,8-Tetrahydrofolate -> 10-Formyltetrahydrofolate + ADP + Phosphate | cytosol | 6.3.4.3 | JX_bin_13_GM000228 | -
Methenyltetrahydrofolate cyclohydrolase | H2O + 5,10-Methenyltetrahydrofolate <-> 10-Formyltetrahydrofolate + H+ | cytosol | 1.5.1.15, 3.5.4.9 | JX_bin_13_GM000027 or JX_bin_13_GM000028 or JX_bin_13_GM000228 | -
2-amino-4-hydroxy-6-hydroxymethyldihydropteridine diphosphokinase | 2 Amino 4 hydroxy 6 hydroxymethyl 7 8 dihydropteridine + ATP -> 2 Amino 4 hydroxy 6 hydroxymethyl 7 8 dihydropteridine diphosphate + AMP + H+ | cytosol | - | JX_bin_13_GM000368 | -
Dihydropteroate synthase | 2 Amino 4 hydroxy 6 hydroxymethyl 7 8 dihydropteridine diphosphate + 4-Aminobenzoate -> Dihydropteroate + Diphosphate | cytosol | 2.5.1.15 | JX_bin_13_GM000369 | -
Methylenetetrahydrofolate dehydrogenase (NADP) | 5,10-Methylenetetrahydrofolate + NADP+ <-> 5,10-Methenyltetrahydrofolate + NADPH | cytosol | 1.5.1.5 | JX_bin_13_GM000028 | -
Tetrahydrofolate aminomethyltransferase | H2O + 5,10-Methenyltetrahydrofolate -> 5-Formyltetrahydrofolate + H+ | cytosol | 2.1.2.10 | JX_bin_13_GM000937 | -
Aminomethyltransferase | 5-Formyltetrahydrofolate + H+ -> H2O + 5,10-Methenyltetrahydrofolate | cytosol | 2.1.2.10 | - | -
Methylenetetrahydrofolate dehydrogenase  NAD | 5,10-Methylenetetrahydrofolate + NAD+ -> 5,10-Methenyltetrahydrofolate + NADH | cytosol | 1.5.1.15 | JX_bin_13_GM000028 | -
5 10 methylenetetrahydrofolatereductase  NADPH | 2 H+ + 5,10-Methylenetetrahydrofolate + NADPH -> 5-Methyltetrahydrofolate + NADP+ | cytosol | 1.5.1.20 | JX_bin_13_GM000880 | -
Unk 49 | 2-Amino-4-hydroxy-6-(erythro-1,2,3-trihydroxypropyl)dihydropteridine triphosphate + 2 H2O -> Dihydroneopterin + H+ + Phosphate + Diphosphate | cytosol | - | - | -

Genes: JX_bin_13_GM000369, JX_bin_13_GM000228, JX_bin_13_GM000368, JX_bin_13_GM000027, JX_bin_13_GM000028, JX_bin_13_GM000880, JX_bin_13_GM000937